O-glycan degradation in Helicobacter pylori Hp P 15
Subsystem of AGORA2 Helicobacter pylori Hp P 15, a genome-scale metabolic model of Helicobacter pylori Hp P 15, version 2.01. It holds 4 reactions and 1 gene.
Reactions are grouped by the subsystem they have in other AGORA2 strains.

1. GD1b synthase (GD1BS)
   CMP-N-acetyl-beta-neuraminate(2-) + ganglioside GM1 <-> CMP + GD1b + H+  (cytoplasm)
   Genes: AYS72_RS06020

2. GD2 synthase (GD2S)
   N-Acetyl-D-galactosaminyl-1,4-beta-N-acetylneuraminyl-2,3-alpha-D- galactosyl-1,4-beta-D-glucosylceramide + CMP-N-acetyl-beta-neuraminate(2-) <-> CMP + GD2 + H+  (cytoplasm)
   Genes: AYS72_RS06020

3. GQ1 synthase (GQ1S)
   CMP-N-acetyl-beta-neuraminate(2-) + GT1a <-> CMP + GQ1 + H+  (cytoplasm)
   Genes: AYS72_RS06020

4. GT1b synthase (GT1BS)
   CMP-N-acetyl-beta-neuraminate(2-) + N-acetylneuraminosyl-D-galactosyl-N-acetyl-D-galactosaminyl-(N-acetylneuraminosyl)-D-galactosyl-D-glucosylceramide dianion <-> CMP + GT1b + H+  (cytoplasm)
   Genes: AYS72_RS06020